# Degradation of aromatic compounds - Drosophila pseudoobscura
KEGG pathway dpo01220
Organism: Drosophila pseudoobscura (Eukaryotes > Animals > Insects > Diptera)
Derived from the reference map by orthology, which does not show that the pathway is active here.
Class: Pathway map

[Reactions]
  epsilon-Caprolactone => 6-Hydroxyhexanoic acid. epsilon-Caprolactone + H2O <=> 6-Hydroxyhexanoic acid (R03751, EC 3.1.1.17). Catalysed by gluconolactonase: regucalcin (4815330).
  6-Hydroxyhexanoic acid => Adipate semialdehyde. 6-Hydroxyhexanoic acid + NADP+ <=> Adipate semialdehyde + NADPH + H+ (R05231, EC 1.1.1.2). Catalysed by alcohol dehydrogenase (NADP+): 4801291.
  1-Hydroxymethylnaphthalene => 1-Naphthaldehyde. 1-Hydroxymethylnaphthalene + NAD+ <=> 1-Naphthaldehyde + NADH + H+ (R06917, EC 1.1.1.1). Catalysed by S-(hydroxymethyl)glutathione dehydrogenase / alcohol dehydrogenase: Fdh (4803114).
  (2-Naphthyl)methanol => 2-Naphthaldehyde. (2-Naphthyl)methanol + NAD+ <=> 2-Naphthaldehyde + NADH + H+ (R06927, EC 1.1.1.1). Catalysed by S-(hydroxymethyl)glutathione dehydrogenase / alcohol dehydrogenase: Fdh.
